One subsystem of AGORA2 Escherichia coli 101 1, a genome-scale metabolic model of Escherichia coli 101 1, version 2.01: 16 reactions and 23 genes.

- ATP + 5-Phospho-alpha-D-ribose 1-diphosphate → Diphosphate + 1-(5-Phosphoribosyl)-ATP in the cytosol. ATP phosphoribosyltransferase (EC 2.4.2.17), encoded by EC1011_RS02230 or WP_000131782.1. MetaNetX MNXR68424.
- H2O + 1-(5-Phosphoribosyl)-ATP → H+ + Diphosphate + 1-(5-Phosphoribosyl)-AMP in the cytosol. phosphoribosyl-ATP pyrophosphatase (EC 3.6.1.31), encoded by EC1011_RS02265 and EC1011_RS02265. MetaNetX MNXR4426.
- H2O + 1-(5-Phosphoribosyl)-AMP → 1-(5-Phosphoribosyl)-5-[(5-phosphoribosylamino)methylideneamino]imidazole-4-carboxamide in the cytosol. phosphoribosyl-AMP cyclohydrolase (EC 3.5.4.19), encoded by EC1011_RS02265 and EC1011_RS02265. MetaNetX MNXR4424.
- 1-(5-Phosphoribosyl)-5-[(5-phosphoribosylamino)methylideneamino]imidazole-4-carboxamide ⇌ 5-[(5-phospho-1-deoxyribulos-1-ylamino)methylideneamino]-1-(5-phosphoribosyl)imidazole-4-carboxamide in the cytosol. 1-(5-phosphoribosyl)-5-[(5-phosphoribosylamino)methylideneamino)imidazole-4-carboxamide isomerase (EC 5.3.1.16), encoded by EC1011_RS02255 or WP_000586425.1. MetaNetX MNXR4439.
- L-glutamine + 5-[(5-phospho-1-deoxyribulos-1-ylamino)methylideneamino]-1-(5-phosphoribosyl)imidazole-4-carboxamide → 5-Amino-1-(5-Phospho-D-ribosyl)imidazole-4-carboxamide + D-erythro-1-(Imidazol-4-yl)glycerol 3-phosphate + L-glutamate + H+ in the cytosol. Imidazole-glycerol-3-phosphate synthase (EC 2.4.2.-), encoded by (EC1011_RS02260 or WP_000880156.1) and EC1011_RS02250. MetaNetX MNXR31741.
- D-erythro-1-(Imidazol-4-yl)glycerol 3-phosphate → H2O + 3-(Imidazol-4-yl)-2-oxopropyl phosphate in the cytosol. imidazoleglycerol-phosphate dehydratase (EC 4.2.1.19), encoded by EC1011_RS02245. MetaNetX MNXR3090.
- 2-Oxoglutarate + L-Histidinol phosphate ⇌ L-glutamate + 3-(Imidazol-4-yl)-2-oxopropyl phosphate in the cytosol. Histidinol-phosphate aminotransferase (EC 2.6.1.9), encoded by EC1011_RS02240 and unknown gene. MetaNetX MNXR31722.
- N-Formimidoyl-L-glutamate + H2O + H+ → Formamide + L-glutamate in the cytosol. formimidoylglutamase (EC 3.5.3.8), encoded by EC1011_RS22530. MetaNetX MNXR33152.
- H2O + L-Histidinol phosphate → L-Histidinol + phosphate in the cytosol. histidinol-phosphatase (EC 3.1.3.15), encoded by EC1011_RS02245. MetaNetX MNXR2969.
- H2O + L-Histidinol + 2 NAD+ → 3 H+ + L-histidine + 2 NADH in the cytosol. histidinol dehydrogenase (EC 1.1.1.23), encoded by WP_001300981.1 or EC1011_RS02235. MetaNetX MNXR2968.
- H+ + L-histidine → CO2 + Histamine in the cytosol. Histidine Decarboxylase (EC 4.1.1.22, 4.1.1.28), encoded by EC1011_RS14530 or WP_001005579.1. Rhea 20843; KEGG R01167; MetaNetX MNXR100581.
- L-Histidinol + NAD+ ⇌ H+ + L-Histidinal + NADH in the cytosol. L-histidinol:NAD+ oxidoreductase, encoded by (WP_001300981.1 or EC1011_RS02235) or (WP_001300981.1 or EC1011_RS02235). MetaNetX MNXR58251.
- H2O + L-Histidinal + NAD+ → 2 H+ + L-histidine + NADH in the cytosol. L-histidinal:NAD+ oxidoreductase, encoded by (EC1011_RS02235 or WP_001300981.1) or (WP_001300981.1 or EC1011_RS02235). MetaNetX MNXR59227.
- H2O + imidazole-4-acetaldehyde + NAD+ → 2 H+ + imidazol-4-ylacetate + NADH in the cytosol. Imidazole Acetaldeyde Dehydrogenase (EC 1.2.1.3), encoded by WP_001075690.1 or WP_001300944.1 or WP_000153502.1 or WP_000997839.1 or WP_000115936.1 or WP_071777032.1. Rhea 31062; KEGG R04065; MetaNetX MNXR95745.
- H2O + Indole-3-acetamide → indole-3-acetate + Ammonium in the cytosol. iad[c] amidohydrolase (EC 3.5.1.4), encoded by EC1011_RS13935. MetaNetX MNXR81679.
- H2O + N-Formyl-L-aspartate ⇌ L-aspartate + Formate in the cytosol. N-Formyl-L-aspartate amidohydrolase, encoded by EC1011_RS16055.

Subsystem: Histidine metabolism